Alanine, aspartate and glutamate metabolism in Cupriavidus gilardii CR3
Subsystem of KBase model GCF_001281465.1, a genome-scale metabolic model of Cupriavidus gilardii CR3. It holds 14 reactions and 23 genes.
The model file names no subsystems; reactions are grouped by the subsystem or pathway that their identifiers have in BiGG, VMH, KEGG or MetaCyc, so a group may be only a fragment of its pathway.

1. (S)-1-pyrroline-5-carboxylate:NAD+ oxidoreductase, EC 1.5.1.12
   2 H2O + NAD + 1-Pyrroline-5-carboxylate ⇌ NADH + L-Glutamate + H+  (cytosol)
   Genes: CR3_RS20215 and CR3_RS14980

2. L-Glutamate:NAD+ oxidoreductase (deaminating), EC 1.4.1.2, 1.4.1.3, 1.4.1.4
   H2O + NAD + L-Glutamate ⇌ NADH + NH3 + 2-Oxoglutarate + H+  (cytosol)
   Genes: CR3_RS08750

3. 4-Aminobutanoate:2-oxoglutarate aminotransferase, EC 2.6.1.19
   2-Oxoglutarate + GABA ⇌ L-Glutamate + 4-Oxobutanoate  (cytosol)
   Genes: CR3_RS17275

4. L-Glutamate:ammonia ligase (ADP-forming), EC 6.3.1.2
   ATP + NH3 + L-Glutamate → ADP + Phosphate + L-Glutamine + H+  (cytosol)
   Genes: CR3_RS09000

5. L-Glutamine amidohydrolase, EC 3.5.1.2, 3.5.1.38, 6.3.5.4
   H2O + L-Glutamine → NH3 + L-Glutamate  (cytosol)
   Genes: CR3_RS03305

6. L-Glutamate:NADP+ oxidoreductase (deaminating), EC 1.4.1.3, 1.4.1.4
   H2O + NADP + L-Glutamate ⇌ NADPH + NH3 + 2-Oxoglutarate + H+  (cytosol)
   Genes: CR3_RS22260

7. L-Aspartate:2-oxoglutarate aminotransferase, EC 2.6.1.1
   2-Oxoglutarate + L-Aspartate ⇌ L-Glutamate + Oxaloacetate  (cytosol)
   Genes: CR3_RS17070 and CR3_RS04820 and CR3_RS06740 and CR3_RS17245 and CR3_RS04220

8. L-Glutamate:NADP+ oxidoreductase (transaminating), EC 1.4.1.13
   NADP + 2 L-Glutamate ⇌ NADPH + 2-Oxoglutarate + L-Glutamine + H+  (cytosol)
   Genes: CR3_RS14580 and CR3_RS13600 and CR3_RS13605

9. L-glutamine:D-fructose-6-phosphate isomerase (deaminating), EC 2.6.1.16
   L-Glutamine + D-fructose-6-phosphate → L-Glutamate + D-Glucosamine phosphate  (cytosol)

10. L-aspartate:L-glutamine amido-ligase (AMP-forming), EC 6.3.5.4
   H2O + ATP + L-Aspartate + L-Glutamine → PPi + AMP + L-Glutamate + 2 H+ + L-Asparagine  (cytosol)

11. L-Asparagine amidohydrolase, EC 3.5.1.1, 3.5.1.38
   H2O + L-Asparagine → NH3 + L-Aspartate  (cytosol)
   Genes: CR3_RS05810 and CR3_RS24490 and CR3_RS17430

12. L-Aspartic acid:oxygen oxidoreductase (deaminating), EC 1.4.3.16, 1.4.3.2
   H2O + O2 + L-Aspartate → NH3 + H2O2 + Oxaloacetate  (cytosol)
   Genes: CR3_RS11970

13. L-Citrulline:L-aspartate ligase (AMP-forming), EC 6.3.4.5
   ATP + L-Aspartate + Citrulline ⇌ PPi + AMP + 2 H+ + L-Argininosuccinate  (cytosol)
   Genes: CR3_RS12100

14. 2-(Nomega-L-arginino)succinate arginine-lyase (fumarate-forming), EC 4.3.2.1
   L-Argininosuccinate ⇌ L-Arginine + Fumarate  (cytosol)
   Genes: CR3_RS23250 and CR3_RS17120 and CR3_RS02570

Genes: CR3_RS11970, CR3_RS23250, CR3_RS17120, CR3_RS02570, CR3_RS20215, CR3_RS14980, CR3_RS08750, CR3_RS17275, CR3_RS09000, CR3_RS03305, CR3_RS22260, CR3_RS17070, CR3_RS04820, CR3_RS06740, CR3_RS17245, CR3_RS04220, CR3_RS12100, CR3_RS14580, CR3_RS13600, CR3_RS13605, CR3_RS05810, CR3_RS24490, CR3_RS17430